Path2Models BMID000000140418: Galactose metabolism
Organism: Acetohalobium arabaticum (strain ATCC 49924 / DSM 5501 / Z-7288)
10 reactions and 10 genes.
The model assigns no subsystems; reactions are grouped by the KEGG pathway of their KEGG reaction, so a group may be only a fragment of its pathway. Arrows are two-way because the pipeline did not curate directions.

1. alpha-D-Glucose 1-phosphate 1,6-phosphomutase (MNXR34277_i), EC 5.4.2.10, 5.4.2.2, 5.4.2.5, 5.4.2.6, 5.4.2.8
   alpha-D-glucose 6-phosphate(2-) <=> alpha-D-glucose 1-phosphate(2-)  (intracellular)
   Genes: Acear_2143 or MetaCyc_GHPK_330_MONOMER or MetaCyc_GHPK_2227_MONOMER

2. UTP:alpha-D-glucose-1-phosphate uridylyltransferase (MNXR37123_i), EC 2.7.7.9
   H(+) + diphosphate(3-) + UDP-D-glucose(2-) <=> H(+) + UTP (3-) + alpha-D-glucose 1-phosphate(2-)  (intracellular)
   Genes: Acear_2108 or MetaCyc_GHPK_2192_MONOMER

3. UTP:D-Tagatose 6-phosphate 1-phosphotransferase (MNXR59464_i), EC 2.7.1.11
   2 H(+) + D-tagatose 1,6-bisphosphate + UDP <=> UTP (3-) + D-tagatofuranose 6-phosphate(2-)  (intracellular)
   Genes: Acear_1861

4. ATP:D-tagatose-6-phosphate 1-phosphotransferase (MNXR4173_i), EC 2.7.1.11, 2.7.1.144, 2.7.1.145, 2.7.1.56
   H(+) + D-tagatose 1,6-bisphosphate + ADP <=> ATP + D-tagatofuranose 6-phosphate(2-)  (intracellular)
   Genes: Acear_1861

5. CTP:D-Tagatose 6-phosphate 1-phosphotransferase (MNXR59463_i), EC 2.7.1.11
   2 H(+) + D-tagatose 1,6-bisphosphate + CDP <=> CTP(3-) + D-tagatofuranose 6-phosphate(2-)  (intracellular)
   Genes: Acear_1861

6. ITP:D-Tagatose 6-phosphate 1-phosphotransferase (MNXR59465_i), EC 2.7.1.11
   2 H(+) + D-tagatose 1,6-bisphosphate + IDP <=> ITP(3-) + D-tagatofuranose 6-phosphate(2-)  (intracellular)
   Genes: Acear_1861

7. ATP:alpha-D-glucose 6-phosphotransferase (MNXR14890_i), EC 2.7.1.1, 2.7.1.2
   H(+) + alpha-D-glucose 6-phosphate(2-) + ADP <=> ATP + alpha-D-glucose  (intracellular)
   Genes: Acear_0306

8. alpha-D-Glucose 6-phosphate phosphohydrolase (MNXR14892_i), EC 3.1.3.9
   H2O + alpha-D-glucose 6-phosphate(2-) <=> phosphate + alpha-D-glucose  (intracellular)
   Genes: Acear_0306

9. UDP-glucose 4-epimerase (MNXR55998_i), EC 5.1.3.2
   UDP-D-glucose(2-) <=> UDP-alpha-D-galactose  (intracellular)
   Genes: Acear_2156 or MetaCyc_GHPK_2239_MONOMER

10. N-acetyl-D-galactosamine 6-phosphate amidohydrolase (MNXR59797_i), EC 3.5.1.25
   H2O + N-acetyl-D-galactosamine 6-phosphate <=> acetate + D-galactosamine 6-phosphate  (intracellular)
   Genes: MetaCyc_GHPK_1619_MONOMER

Genes: Acear_2143, MetaCyc_GHPK_330_MONOMER, MetaCyc_GHPK_2227_MONOMER, Acear_0306, Acear_2108, MetaCyc_GHPK_2192_MONOMER, Acear_1861, Acear_2156, MetaCyc_GHPK_2239_MONOMER, MetaCyc_GHPK_1619_MONOMER